Model Exported from COBRA Toolbox (emilpaulitz/PCM): Reactions with no subsystem (part 2 of 2)
Organism: an organism or community that the file does not name
238 reactions and 404 genes.

127. ATP:dTMP phosphotransferase (R02094), EC 2.7.4.12, 2.7.4.9
   Adenosine 5-triphosphate + H+, proton + dTMP => Adenosine 5-diphosphate + dTDP  (chloroplast)
   Note: Imported from aragem model, gpr from Uniprot

128. ATP:deoxyuridine 5'-phosphotransferase (R02099), EC 2.7.1.145, 2.7.1.21
   Adenosine 5-triphosphate + H+, proton + Deoxyuridine => Adenosine 5-diphosphate + dUMP  (chloroplast)
   Note: Imported from aragem model, gpr from Uniprot

129. 5,10-methylenetetrahydrofolate,NADPH:dUMP C-methyltransferase (R06613), EC 2.1.1.148
   NADPH + H+, proton + 5,10-Methylenetetrahydrofolate + dUMP => NADP+ + 5,6,7,8-Tetrahydrofolate + dTMP  (chloroplast)
   Genes: GRMZM2G003109_T01.CDS or GRMZM2G161337_T02.CDS or GRMZM2G161337_T01.CDS or GRMZM2G161337_T03.CDS or AC206201.3_FGT004.CDS
   Note: Evidence and GPR from Uniprot or BRENDA

130. acetaldehyde:NAD+ oxidoreductase (CoA-acetylating) (R00228), EC 1.2.1.10
   NAD+ + CoA + Acetaldehyde <=> NADH + [FA0705] CoA 2:0 [Acetyl coenzyme A] + H+, proton  (chloroplast)
   Note: Imported from aragem model, gpr from Uniprot

131. NADPH:oxidized-thioredoxin oxidoreductase (R02016), EC 1.8.1.9
   NADPH + H+, proton + Thioredoxin disulfide => NADP+ + Thioredoxin  (chloroplast)
   Genes: At2g41680

132. O3-acetyl-L-serine:thiosulfate 2-amino-2-carboxyethyltransferase (reducing, L-cysteine-forming); (R04859), EC 2.5.1.47
   O-Acetyl-L-serine + Thiosulfate + Thioredoxin <=> Acetate + 2 H+, proton + Sulfite + Cysteine + Thioredoxin disulfide  (chloroplast)
   Genes: At2g43750

133. R11227, EC 1.14.15.17
   O2, oxygen + 2 H+, proton + 2 Reduced ferredoxin + Pheophorbide a => H2O, water + 2 Oxidized ferredoxin + Epoxypheophorbide a  (chloroplast)
   Genes: At3g44880
   Note: Imported from aragem model, gpr from Uniprot

134. 1D-myo-inositol 3-phosphate phosphohydrolase (R01187), EC 3.1.3.25
   H2O, water + 1D-myo-Inositol 3-phosphate => Orthophosphate + 2 H+, proton + myo-Inositol  (chloroplast)
   Genes: At1g31190 or At4g39120
   Note: Imported from aragem model, gpr from Uniprot

135. ferredoxin:thioredoxin disulfide oxidoreductase (R09502), EC 1.8.7.2
   2 H+, proton + 2 Reduced ferredoxin + Thioredoxin disulfide => 2 Oxidized ferredoxin + Thioredoxin  (chloroplast)
   Genes: At2g04700

136. 2'-deoxyuridine 5'-diphosphate:oxidized-thioredoxin 2'-oxidoreductase (R02018), EC 1.17.4.1
   Uridine diphosphate + Thioredoxin => H2O, water + dUDP + Thioredoxin disulfide  (chloroplast)
   Note: Evidence and GPR from Uniprot or BRENDA

137. rxn03005 (R04326), EC 2.1.2.2
   H2O, water + 5,10-Methenyltetrahydrofolate + 5-phosphoribosylglycineamide => 2 H+, proton + 5,6,7,8-Tetrahydrofolate + 5-phosphoribosyl-formylglycinamide  (chloroplast)
   Genes: At1g31220
   Note: Imported from aragem model, gpr from Uniprot

138. magnesium-protoporphyrin-IX 13-monomethyl ester,NADPH:oxygen oxidoreductase (hydroxylating) (R10068), EC 1.14.13.81
   3 NADPH + 3 O2, oxygen + 2 H+, proton + Magnesium protoporphyrin monomethyl ester => 5 H2O, water + 3 NADP+ + Divinylprotochlorophyllide  (chloroplast)
   Genes: At3g56940
   Note: Imported from aragem model, gpr from Uniprot

139. sucrose alpha-glucohydrolase (R00802), EC 3.2.1.20, 3.2.1.26, 3.2.1.48
   H2O, water + Sucrose => alpha-D-Glucose + D-Fructose  (chloroplast)
   Genes: At5g22510
   Note: Imported from aragem model, gpr from Uniprot

140. (S)-malate hydro-lyase (fumarate-forming) (R01082), EC 4.2.1.2
   Malate <=> H2O, water + Fumarate  (chloroplast)
   Genes: A0A178U603
   Note: Imported from aragem model, gpr from Uniprot

141. sulfite:oxygen oxidoreductase (R00533), EC 1.8.3.1
   H2O, water + O2, oxygen + Sulfite => Hydrogen peroxide + Sulfate  (chloroplast)
   Note: Imported from aragem model, gpr from Uniprot

142. rxn01375 (R01885), EC 3.6.1.21
   H2O, water + ADP-ribose => Adenosine 5-monophosphate + 2 H+, proton + alpha-D-Ribose 1-phosphate  (chloroplast)
   Genes: At4g11980
   Note: Imported from aragem model, gpr from Uniprot

143. 9alpha-copalyl-diphosphate lyase (decyclizing) (R06312), EC 5.5.1.14
   3 H+, proton + Geranylgeranyl_diphosphate => 9alpha-Copalyl diphosphate  (chloroplast)
   Genes: Os04g0178300
   Note: Imported from aragem model, gpr from Uniprot

144. 9alpha-copalyl-diphosphate diphosphate-lyase (9beta-pimara-7,15-diene-forming) (R09117), EC 4.2.3.35
   9alpha-Copalyl diphosphate => Diphosphate, Pyrophosphate + 3 H+, proton + 9beta-Pimara-7,15-diene  (chloroplast)
   Genes: Os04g0179700
   Note: Imported from aragem model, gpr from Uniprot

145. ent-copalyl-diphosphate lyase (R02068), EC 5.5.1.13
   3 H+, proton + Geranylgeranyl_diphosphate => ent-Copalyl diphosphate  (chloroplast)
   Genes: At4g02780
   Note: Imported from aragem model, gpr from Uniprot

146. ent-copalyl-diphosphate diphosphate-lyase [ent-sandaracopimara-8(14),15-diene-forming] (R09120), EC 4.2.3.29
   ent-Copalyl diphosphate => Diphosphate, Pyrophosphate + 3 H+, proton + (+)-Sandaracopimaradiene  (chloroplast)
   Genes: Os12g0491800
   Note: Imported from aragem model, gpr from Uniprot

147. GDP-L-fucose:NADP+ 4-oxidoreductase (3,5-epimerizing) (R05692), EC 1.1.1.271
   NADPH + H+, proton + GDP-4-dehydro-6-deoxy-D-mannose => NADP+ + GDP-L-fucose  (chloroplast)
   Genes: A0A7G2DUG9
   Note: Imported from aragem model, gpr from Uniprot

148. GTP:alpha-D-mannose-1-phosphate guanylyltransferase (R00885), EC 2.7.7.13
   Guanosine triphosphate + H+, proton + D-Mannose 1-phosphate => Diphosphate, Pyrophosphate + GDP-mannose  (chloroplast)
   Note: Imported from aragem model, gpr from Uniprot

149. GDP-alpha-D-mannose 4,6-hydro-lyase (GDP-4-dehydro-alpha-D-rhamnose-forming); (R00888), EC 4.2.1.47
   GDP-mannose => H2O, water + GDP-4-dehydro-6-deoxy-D-mannose  (chloroplast)
   Genes: Potri.005G116200 or Potri.007G013900 or At5g66280
   Note: Evidence and GPR from Uniprot or BRENDA

150. cyanoglycoside glucohydrolase (R04949), EC 3.2.1.21
   H2O, water + Cyanoglycoside => Glucose + Cyanohydrin  (chloroplast)
   Genes: Q41761 or P49235
   Note: Imported from aragem model, gpr from Uniprot

151. UDPglucose:(S)-4-hydroxymandelonitrile beta-D-glucosyltransferase (R04948), EC 2.4.1.178, 2.4.1.63, 2.4.1.85
   UDP-Glucose + Cyanohydrin => Uridine diphosphate + H+, proton + Cyanoglycoside  (chloroplast)
   Note: Imported from aragem model, gpr from Uniprot

152. NADH:quinone oxidoreductase (R07358), EC 1.6.5.2, 1.6.5.9
   NADH + H+, proton + Quinone => NAD+ + Hydroquinone  (chloroplast)
   Note: Evidence and GPR from Uniprot or BRENDA

153. Alternative NAD(P)H-ubiquinone oxidoreductase (AOX4_quin_h)
   O2, oxygen + 2 Hydroquinone => 2 H2O, water + 2 Quinone  (chloroplast)
   Genes: At4g22260

154. geranyl-diphosphate diphosphate-lyase [(3S)-linalool-forming] (R07631), EC 4.2.3.25
   H2O, water + Geranyl_diphosphate => Diphosphate, Pyrophosphate + (+)-Linalool  (chloroplast)
   Genes: At1g61680
   Note: Evidence and GPR from Uniprot or BRENDA

155. 2-iminopropanoate aminohydrolase (R11099), EC 3.5.99.10, 4.1.99.1, 4.1.99.2, 4.3.1.17
   H2O, water + 2-Iminopropanoate => Ammonia + Pyruvate  (chloroplast)
   Genes: P25306
   Note: Evidence and GPR from Uniprot or BRENDA

156. pyruvaldehyde:NAD+ oxidoreductase; (R00203), EC 1.2.1.22, 1.2.1.23
   H2O, water + NAD+ + Methylglyoxal => NADH + Pyruvate + 2 H+, proton  (chloroplast)
   Genes: GRMZM2G060800_T02.CDS or GRMZM2G060800_T01.CDS
   Note: Evidence and GPR from Uniprot or BRENDA

157. NADPH:quinone oxidoreductase (R07359), EC 1.6.5.10, 1.6.5.2
   NADPH + H+, proton + Quinone => NADP+ + Hydroquinone  (chloroplast)
   Note: Evidence and GPR from Uniprot or BRENDA

158. 5,6-Dihydrouracil:NADP+ oxidoreductase (R00978), EC 1.3.1.2
   NADP+ + 5,6-Dihydrouracil <=> NADPH + H+, proton + Uracil  (chloroplast)
   Genes: At3g17810

159. dimethylallyl-diphosphate:isopentenyl-diphosphate dimethylallylcistransferase (R01659), EC 2.5.1.142, 2.5.1.28, 2.5.1.92
   3 H+, proton + [PR0101] Isopentenyl_diphosphate + Dimethylallyl_diphosphate => Diphosphate, Pyrophosphate + Neryl diphosphate  (chloroplast)
   Genes: C1K5M2
   Note: Evidence and GPR from Uniprot or BRENDA

160. 2'-deoxyguanosine 5'-diphosphate:oxidized-thioredoxin 2'-oxidoreductase (R02019), EC 1.17.4.1
   Guanosine diphosphate + 3 H+, proton + Thioredoxin => H2O, water + dGDP + Thioredoxin disulfide  (chloroplast)
   Note: Evidence and GPR from Uniprot or BRENDA

161. 2-oxopropanal:NADP+ oxidoreductase (R00205), EC 1.2.1.49
   H2O, water + NADP+ + Methylglyoxal => NADPH + Pyruvate + 2 H+, proton  (chloroplast)
   Genes: GRMZM2G060800_T02.CDS or GRMZM2G060800_T01.CDS
   Note: Evidence and GPR from Uniprot or BRENDA

162. 2'-deoxycytidine diphosphate:oxidized-thioredoxin 2'-oxidoreductase (R02024), EC 1.17.4.1
   3 H+, proton + CDP + Thioredoxin => H2O, water + dCDP + Thioredoxin disulfide  (chloroplast)
   Note: Evidence and GPR from Uniprot or BRENDA

163. cytidine-5'-monophosphate phosphohydrolase (R00511), EC 3.1.3.5, 3.1.3.91
   H2O, water + Cytidine 5-monophosphate => Orthophosphate + Cytidine  (chloroplast)
   Genes: GRMZM2G044819_T01.CDS or GRMZM2G044819_T02.CDS or GRMZM2G044819_T03.CDS
   Note: Evidence and GPR from Uniprot or BRENDA

164. ATP:cytidine 5'-phosphotransferase (R00513), EC 2.7.1.213, 2.7.1.48
   Adenosine 5-triphosphate + Cytidine => Adenosine 5-diphosphate + Cytidine 5-monophosphate + H+, proton  (chloroplast)
   Genes: At3g27190 or At5g40870
   Note: Imported from aragem model, gpr from Uniprot

165. IMP:NAD+ oxidoreductase (R01130), EC 1.1.1.205
   H2O, water + NAD+ + H+, proton + Inosine 5-Monophosphate <=> NADH + Xanthosine 5'-phosphate  (chloroplast)
   Genes: GRMZM2G035042_T01.CDS
   Note: Evidence and GPR from Uniprot or BRENDA

166. xanthosine-5'-phosphate:ammonia ligase (AMP-forming) (R01230), EC 6.3.5.2
   Adenosine 5-triphosphate + Ammonia + Xanthosine 5'-phosphate => Diphosphate, Pyrophosphate + Adenosine 5-monophosphate + 2 H+, proton + GMP  (chloroplast)
   Note: Evidence and GPR from Uniprot or BRENDA

167. D-mannose 6-phosphate 1,6-phosphomutase (R01818), EC 5.4.2.8
   2 H+, proton + D-Mannose 6-phosphate <=> D-Mannose 1-phosphate  (chloroplast)
   Genes: GRMZM2G067908_T02.CDS or GRMZM2G069676_T02.CDS or GRMZM2G067908_T01.CDS or GRMZM2G069676_T03.CDS or GRMZM2G069676_T01.CDS
   Note: Evidence and GPR from Uniprot or BRENDA

168. GDP:D-mannose-1-phosphate guanylyltransferase (R00883), EC 2.7.7.22
   Guanosine diphosphate + H+, proton + D-Mannose 1-phosphate => Orthophosphate + GDP-mannose  (chloroplast)
   Genes: Potri.008G060100 or Potri.010G198800 or Potri.008G006700 or Potri.006G090300 or Potri.001G355600 or Potri.011G087200 or Potri.017G126100
   Note: Evidence and GPR from Uniprot or BRENDA

169. (2E,6E)-farnesyl-diphosphate:isopentenyl-diphosphate farnesyltranstransferase (adding 3 isopentenyl units) (R09245), EC 2.5.1.83
   3 H+, proton + 3 [PR0101] Isopentenyl_diphosphate + [PR010301] trans_trans-Farnesyl_diphosphate => 3 Diphosphate, Pyrophosphate + all-trans-Hexaprenyl diphosphate  (chloroplast)
   Genes: GRMZM2G112728_T05.CDS or GRMZM2G163809_T05.CDS or GRMZM2G112728_T03.CDS or GRMZM2G115077_T01.CDS or GRMZM2G112728_T01.CDS or GRMZM2G163809_T03.CDS or GRMZM2G163809_T06.CDS or GRMZM2G112728_T06.CDS or GRMZM2G112728_T04.CDS or GRMZM2G163809_T04.CDS or GRMZM2G112728_T02.CDS or GRMZM2G163809_T01.CDS or GRMZM2G163809_T02.CDS
   Note: Evidence and GPR from Uniprot or BRENDA

170. (2E,6E)-farnesyl-diphosphate:isopentenyl-diphosphate farnesyltranstransferase (adding 4 isopentenyl units) (R09247), EC 2.5.1.30
   3 H+, proton + 4 [PR0101] Isopentenyl_diphosphate + [PR010301] trans_trans-Farnesyl_diphosphate => 4 Diphosphate, Pyrophosphate + all-trans-Heptaprenyl diphosphate  (chloroplast)
   Genes: GRMZM2G112728_T05.CDS or GRMZM2G163809_T05.CDS or GRMZM2G112728_T03.CDS or GRMZM2G115077_T01.CDS or GRMZM2G112728_T01.CDS or GRMZM2G163809_T03.CDS or GRMZM2G163809_T06.CDS or GRMZM2G112728_T06.CDS or GRMZM2G112728_T04.CDS or GRMZM2G163809_T04.CDS or GRMZM2G112728_T02.CDS or GRMZM2G163809_T01.CDS or GRMZM2G163809_T02.CDS
   Note: Evidence and GPR from Uniprot or BRENDA

171. (2E,6E)-farnesyl-diphosphate:isopentenyl-diphosphate farnesyltranstransferase (adding 5 isopentenyl units) (R09248), EC 2.5.1.90
   3 H+, proton + 5 [PR0101] Isopentenyl_diphosphate + [PR010301] trans_trans-Farnesyl_diphosphate => 5 Diphosphate, Pyrophosphate + all-trans-Octaprenyl diphosphate  (chloroplast)
   Genes: GRMZM2G112728_T05.CDS or GRMZM2G163809_T05.CDS or GRMZM2G112728_T03.CDS or GRMZM2G115077_T01.CDS or GRMZM2G112728_T01.CDS or GRMZM2G163809_T03.CDS or GRMZM2G163809_T06.CDS or GRMZM2G112728_T06.CDS or GRMZM2G112728_T04.CDS or GRMZM2G163809_T04.CDS or GRMZM2G112728_T02.CDS or GRMZM2G163809_T01.CDS or GRMZM2G163809_T02.CDS
   Note: Evidence and GPR from Uniprot or BRENDA

172. geranylgeranyl-diphosphate:isopentenyl-diphosphate transferase (adding 2 isopentenyl units) (R09246), EC 2.5.1.82
   3 H+, proton + 2 [PR0101] Isopentenyl_diphosphate + Geranylgeranyl_diphosphate => 2 Diphosphate, Pyrophosphate + all-trans-Hexaprenyl diphosphate  (chloroplast)
   Genes: GRMZM2G112728_T05.CDS or GRMZM2G163809_T05.CDS or GRMZM2G112728_T03.CDS or GRMZM2G115077_T01.CDS or GRMZM2G112728_T01.CDS or GRMZM2G163809_T03.CDS or GRMZM2G163809_T06.CDS or GRMZM2G112728_T06.CDS or GRMZM2G112728_T04.CDS or GRMZM2G163809_T04.CDS or GRMZM2G112728_T02.CDS or GRMZM2G163809_T01.CDS or GRMZM2G163809_T02.CDS
   Note: Evidence and GPR from Uniprot or BRENDA

173. dUTP nucleotidohydrolase (R02100), EC 3.6.1.23
   H2O, water + H+, proton + dUTP => Diphosphate, Pyrophosphate + dUMP  (chloroplast)
   Genes: unknown gene
   Note: Evidence and GPR from Uniprot or BRENDA

174. L-glutamine:phenylpyruvate aminotransferase (R01375), EC 2.6.1.64
   Glutamine + H+, proton + Phenylpyruvate <=> Phenylalanine + 2-Oxoglutaramate  (chloroplast)
   Genes: unknown gene
   Note: Evidence and GPR from Uniprot or BRENDA

175. ATP:1D-myo-inositol 3-phosphotransferase; (R07279), EC 2.7.1.64
   Adenosine 5-triphosphate + H+, proton + myo-Inositol => Adenosine 5-diphosphate + 1D-myo-Inositol 3-phosphate  (chloroplast)
   Genes: unknown gene
   Note: Evidence and GPR from Uniprot or BRENDA

176. 3-ureidopropanoate amidohydrolase (R00905), EC 3.5.1.6
   H2O, water + H+, proton + 3-Ureidopropionate => CO2, carbon dioxide + Ammonia + beta-Alanine  (chloroplast)
   Genes: unknown gene
   Note: Evidence and GPR from Uniprot or BRENDA

177. cytidine aminohydrolase (R01878), EC 3.5.4.5
   H2O, water + H+, proton + Cytidine => Ammonia + Uridine  (chloroplast)
   Genes: Potri.006G150600 or Potri.018G066400
   Note: Evidence and GPR from Uniprot or BRENDA

178. ATP:uridine 5'-phosphotransferase (R00964), EC 2.7.1.213, 2.7.1.48
   Adenosine 5-triphosphate + Uridine => Adenosine 5-diphosphate + H+, proton + Uridine 5-phosphate  (chloroplast)
   Genes: At3g27190 or At5g40870
   Note: Imported from aragem model, gpr from Uniprot

179. UTP:formate 2'-oxidoreductase (R11635), EC 1.1.98.6
   Formate + Uridine triphosphate + H+, proton => H2O, water + CO2, carbon dioxide + dUTP  (chloroplast)
   Note: Evidence and GPR from Uniprot or BRENDA

180. uridine 5'-monophosphate phosphohydrolase (R00963), EC 3.1.3.5
   H2O, water + Uridine 5-phosphate => Orthophosphate + Uridine  (chloroplast)
   Genes: GRMZM2G044819_T01.CDS or GRMZM2G044819_T02.CDS or GRMZM2G044819_T03.CDS
   Note: Evidence and GPR from Uniprot or BRENDA

181. GTP:uridine 5'-phosphotransferase (R00968), EC 2.7.1.48
   Guanosine triphosphate + Uridine => Guanosine diphosphate + H+, proton + Uridine 5-phosphate  (chloroplast)
   Genes: At3g27190 or At5g40870
   Note: Imported from aragem model, gpr from Uniprot

182. ATP:pseudouridine 5'-phosphotransferase (R03315), EC 2.7.1.83
   Adenosine 5-triphosphate + H+, proton + Pseudouridine => Adenosine 5-diphosphate + Pseudouridine 5'-phosphate  (chloroplast)
   Genes: Potri.004G151600 or Potri.004G152100
   Note: Evidence and GPR from Uniprot or BRENDA

183. uracil hydro-lyase (adding D-ribose 5-phosphate;pseudouridine-5'-phosphate-forming) (R01055), EC 4.2.1.70
   2 H+, proton + Uracil + D-Ribose 5-phosphate <=> H2O, water + Pseudouridine 5'-phosphate  (chloroplast)
   Genes: Potri.013G154200 or Potri.009G048600 or Potri.002G014366 or Potri.005G199300 or Potri.002G014432 or Potri.005G247000 or Potri.001G254001
   Note: Evidence and GPR from Uniprot or BRENDA

184. guanosine 5'-monophosphate phosphohydrolase (R01227), EC 3.1.3.5
   H2O, water + GMP => Orthophosphate + 2 H+, proton + Guanosine  (chloroplast)
   Genes: GRMZM2G044819_T01.CDS or GRMZM2G044819_T02.CDS or GRMZM2G044819_T03.CDS
   Note: Evidence and GPR from Uniprot or BRENDA

185. ATP:guanosine 5'-phosphotransferase (R01228), EC 2.7.1.73
   Adenosine 5-triphosphate + H+, proton + Guanosine => Adenosine 5-diphosphate + GMP  (chloroplast)
   Note: Evidence and GPR from Uniprot or BRENDA

186. deoxycytidine aminohydrolase (R02485), EC 3.5.4.5
   H2O, water + H+, proton + Deoxycytidine => Ammonia + Deoxyuridine  (chloroplast)
   Genes: Potri.006G150600 or Potri.018G066400
   Note: Evidence and GPR from Uniprot or BRENDA

187. L-cysteine hydrogen-sulfide-lyase (adding HCN) (R03524), EC 4.4.1.9
   Cysteine + Hydrogen cyanide <=> H+, proton + Hydrosulfide + 3-Cyano-L-alanine  (chloroplast)
   Genes: Potri.002G160800 or Potri.014G086300
   Note: Evidence and GPR from Uniprot or BRENDA

188. dCMP aminohydrolase (R01663), EC 3.5.4.12
   H2O, water + H+, proton + dCMP => Ammonia + dUMP  (chloroplast)
   Genes: Potri.012G097800 or Potri.015G096400
   Note: Evidence and GPR from Uniprot or BRENDA

189. malonyl-CoA carboxy-lyase (acetyl-CoA-forming) (R00233), EC 4.1.1.9
   H+, proton + [FA0705] CoA 3:1;O2 [Malonyl-Coenzyme A] => CO2, carbon dioxide + [FA0705] CoA 2:0 [Acetyl coenzyme A]  (chloroplast)
   Genes: Potri.004G005500 or Potri.011G010400
   Note: Evidence and GPR from Uniprot or BRENDA

190. FADH2:NAD+ oxidoreductase (R09748), EC 1.5.1.36, 1.5.1.37, 1.5.1.45
   NAD+ + FADH2 <=> NADH + H+, proton + FAD; Flavin adenine dinucleotide  (chloroplast)
   Genes: unknown gene
   Note: Added for modeling purpose. Some way of activating FAD must be present

191. spontaneous NADH damaging; MNXR117736 (NADH_dmg_h)
   H2O, water + NADH + 2 H+, proton => (6S)-6beta-Hydroxy-1,4,5,6-tetrahydronicotinamide-adenine dinucleotide  (chloroplast)

192. guanosine 3'-diphosphate 5'-triphosphate 5'-phosphohydrolase (R03409), EC 3.6.1.11, 3.6.1.40
   H2O, water + Guanosine 3'-diphosphate 5'-triphosphate <=> Orthophosphate + H+, proton + Guanosine 3',5'-bis(diphosphate)  (chloroplast)
   Note: GPR unknown but connects pppGpp and ppGpp, and for both there is evidence in the chloroplast

193. L-asparagine hydro-lyase (3-cyanoalanine-forming) (R01267), EC 3.5.5.4, 4.2.1.65
   H2O, water + 3-Cyano-L-alanine => L-Asparagine  (chloroplast)
   Genes: Potri.004G199600 or Potri.006G207700 or Potri.009G161001 or Potri.016G074200
   Note: Evidence and GPR from Uniprot or BRENDA

194. dUTP nucleotidohydrolase (R02330), EC 3.6.1.39
   H2O, water + dUTP => Orthophosphate + H+, proton + dUDP  (chloroplast)
   Genes: GRMZM2G175867_T02.CDS or GRMZM2G127230_T02.CDS or GRMZM2G110408_T01.CDS or GRMZM2G162529_T01.CDS or GRMZM2G460396_T01.CDS or GRMZM2G373175_T01.CDS or GRMZM5G866100_T01.CDS or GRMZM2G116634_T01.CDS or GRMZM2G448389_T01.CDS or GRMZM2G113093_T02.CDS or GRMZM2G035338_T02.CDS or GRMZM2G432390_T01.CDS or GRMZM2G113093_T01.CDS or GRMZM2G320325_T02.CDS or GRMZM2G162800_T01.CDS or GRMZM2G163193_T01.CDS or GRMZM2G163193_T04.CDS or GRMZM2G126361_T01.CDS or GRMZM2G373175_T02.CDS or GRMZM2G162800_T02.CDS or GRMZM2G419806_T02.CDS or GRMZM2G142383_T01.CDS or GRMZM2G111511_T01.CDS or GRMZM2G111511_T02.CDS or GRMZM2G069422_T01.CDS or GRMZM2G111511_T03.CDS or GRMZM2G156158_T01.CDS or GRMZM2G320325_T01.CDS or GRMZM2G164649_T03.CDS or GRMZM2G062854_T01.CDS or GRMZM2G320325_T03.CDS or GRMZM2G162968_T01.CDS or GRMZM2G016602_T03.CDS or GRMZM2G087598_T02.CDS or GRMZM2G043453_T02.CDS or GRMZM2G016602_T02.CDS or GRMZM2G389118_T01.CDS or GRMZM2G387383_T01.CDS or GRMZM2G156158_T02.CDS or GRMZM2G175867_T01.CDS or GRMZM5G868168_T03.CDS or GRMZM2G177070_T01.CDS or GRMZM2G113056_T02.CDS or GRMZM2G069422_T02.CDS or GRMZM2G130121_T01.CDS or GRMZM2G072865_T06.CDS or GRMZM2G448142_T01.CDS or GRMZM2G072865_T02.CDS or GRMZM2G385622_T01.CDS or GRMZM2G158024_T02.CDS or GRMZM2G463280_T01.CDS or GRMZM2G156158_T03.CDS or GRMZM2G127230_T01.CDS or GRMZM2G111511_T04.CDS or GRMZM2G463280_T02.CDS or GRMZM2G074103_T02.CDS or GRMZM2G149567_T02.CDS or GRMZM2G058954_T01.CDS or GRMZM5G868168_T01.CDS or GRMZM2G142383_T02.CDS or GRMZM2G074103_T01.CDS or GRMZM2G003984_T01.CDS or GRMZM2G164649_T04.CDS or GRMZM2G351125_T01.CDS or GRMZM2G072865_T04.CDS or GRMZM2G164649_T02.CDS or GRMZM2G009443_T01.CDS or GRMZM2G156069_T01.CDS or GRMZM2G074103_T03.CDS or GRMZM2G074103_T04.CDS or GRMZM2G123922_T01.CDS or GRMZM2G172230_T01.CDS or GRMZM2G158024_T01.CDS or GRMZM2G001084_T01.CDS or GRMZM2G111511_T05.CDS or GRMZM2G016602_T01.CDS or GRMZM2G163193_T02.CDS or GRMZM2G128434_T01.CDS or GRMZM2G448142_T03.CDS or GRMZM2G113056_T01.CDS or GRMZM2G119345_T02.CDS or GRMZM2G164649_T01.CDS or GRMZM2G004040_T01.CDS or GRMZM2G072865_T01.CDS or GRMZM2G162529_T02.CDS or GRMZM2G087598_T03.CDS or GRMZM2G419806_T03.CDS or GRMZM2G126361_T02.CDS or GRMZM2G110408_T02.CDS or GRMZM2G164835_T01.CDS or GRMZM2G072865_T03.CDS or GRMZM2G399212_T01.CDS or GRMZM2G110408_T03.CDS or GRMZM5G868168_T04.CDS or GRMZM2G035338_T01.CDS or GRMZM2G026024_T01.CDS or GRMZM2G048836_T01.CDS or GRMZM2G016602_T04.CDS or GRMZM2G011319_T01.CDS or GRMZM2G348956_T01.CDS or GRMZM2G147819_T01.CDS or GRMZM2G126361_T03.CDS or GRMZM2G444034_T01.CDS or GRMZM2G077361_T01.CDS or GRMZM5G868168_T02.CDS or GRMZM2G162800_T03.CDS or GRMZM2G448142_T02.CDS or GRMZM2G149567_T01.CDS or GRMZM2G419806_T01.CDS or GRMZM2G163193_T03.CDS or GRMZM2G119345_T01.CDS or GRMZM2G011319_T02.CDS or GRMZM2G302233_T01.CDS or GRMZM2G162282_T01.CDS or GRMZM5G808402_T01.CDS or GRMZM2G105570_T01.CDS or GRMZM2G116634_T02.CDS or GRMZM2G072865_T05.CDS or GRMZM2G043453_T01.CDS or GRMZM2G087598_T01.CDS or GRMZM2G026024_T02.CDS
   Note: Evidence and GPR from Uniprot or BRENDA

195. D-alanine:oxygen oxidoreductase (deaminating) (R05861), EC 1.4.3.19, 1.4.3.3
   H2O, water + O2, oxygen + D-Alanine => Ammonia + Pyruvate + Hydrogen peroxide  (chloroplast)
   Genes: GRMZM2G025977_T02.CDS or GRMZM2G025977_T03.CDS or GRMZM2G025977_T01.CDS
   Note: Evidence and GPR from Uniprot or BRENDA

196. 5,6-dihydrouracil amidohydrolase (R02269), EC 3.5.2.2
   H2O, water + 5,6-Dihydrouracil <=> 3-Ureidopropionate  (chloroplast)
   Genes: unknown gene
   Note: Evidence and GPR from Uniprot or BRENDA

197. dCTP aminohydrolase (R02325), EC 3.5.4.13
   H2O, water + dCTP => Ammonia + 3 H+, proton + dUTP  (chloroplast)
   Note: Evidence and GPR from Uniprot or BRENDA

198. spontaneous NADPH damaging; MNXR159750 (NADPH_dmg_h)
   H2O, water + NADPH => (6S)-6beta-Hydroxy-1,4,5,6-tetrahydronicotinamide-adenine dinucleotide phosphate  (chloroplast)

199. ATP:GDP phosphotransferase (R00330), EC 2.7.4.6
   Adenosine 5-triphosphate + Guanosine diphosphate => Adenosine 5-diphosphate + Guanosine triphosphate  (chloroplast)
   Genes: ATShahdara_5G61810

200. ATP:GTP 3'-diphosphotransferase (R00429), EC 2.7.6.5
   Adenosine 5-triphosphate + Guanosine triphosphate => Adenosine 5-monophosphate + Guanosine 3'-diphosphate 5'-triphosphate  (chloroplast)
   Genes: At1g54130 or At3g17470 or At3g14050 or At4g02260
   Note: Imported from aragem model, gpr from Uniprot

201. GTP:cytidine 5'-phosphotransferase (R00517), EC 2.7.1.48
   Guanosine triphosphate + Cytidine => Guanosine diphosphate + Cytidine 5-monophosphate + H+, proton  (chloroplast)
   Genes: At3g27190 or At5g40870
   Note: Imported from aragem model, gpr from Uniprot

202. succinate:quinone oxidoreductase (R02164), EC 1.3.5.1
   Quinone + Succinate => 2 H+, proton + Fumarate + Hydroquinone  (chloroplast)
   Note: Imported from aragem model, gpr from Uniprot

203. ent-copalyl-diphosphate diphosphate-lyase (cyclizing, ent-isokaurene-forming) (R09903), EC 4.2.3.103
   ent-Copalyl diphosphate => Diphosphate, Pyrophosphate + 3 H+, proton + ent-Isokaurene  (chloroplast)
   Genes: Pp1s130_5V6.1
   Note: Imported from aragem model, gpr from Uniprot

204. ent-copalyl-diphosphate diphosphate-lyase (R05092), EC 4.2.3.19
   ent-Copalyl diphosphate => Diphosphate, Pyrophosphate + 3 H+, proton + ent-Kaurene  (chloroplast)
   Genes: At1g79460
   Note: Imported from aragem model, gpr from Uniprot

205. dimethylallyl-diphosphate diphosphate-lyase (isoprene-forming) (R08199), EC 4.2.3.27
   Dimethylallyl_diphosphate => Diphosphate, Pyrophosphate + Isoprene  (chloroplast)
   Genes: Q50L36
   Note: Evidence and GPR from Uniprot or BRENDA

206. (2E,6E)-farnesyl diphosphate synthase (FPPS_h), EC 2.5.1.10
   [PR0101] Isopentenyl_diphosphate + Geranyl_diphosphate => Diphosphate, Pyrophosphate + [PR010301] trans_trans-Farnesyl_diphosphate  (chloroplast)
   Genes: ATShahdara_3G18980 or ATShahdara_3G19000 or ATShahdara_3G19030 or ATShahdara_3G38440 or ATShahdara_3G39530 or ATShahdara_3G18980 or ATShahdara_3G19000 or ATShahdara_3G19030 or ATShahdara_3G38440 or ATShahdara_3G39530 or (ATShahdara_4G45400 and ATShahdara_4G43760)

207. geranyl-diphosphate diphosphate-lyase [cyclizing; (4S)-limonene-forming] (R02013), EC 4.2.3.16
   Geranyl_diphosphate => Diphosphate, Pyrophosphate + (S)-Limonene  (chloroplast)
   Genes: A0A1D6LTV0
   Note: Imported from aragem model, gpr from Uniprot

208. geranylgeranyl-diphosphate:geranylgeranyl-diphosphate geranylgeranyltransferase (R07916), EC 2.5.1.32
   2 Geranylgeranyl_diphosphate => 2 Diphosphate, Pyrophosphate + all-trans-Phytoene  (chloroplast)
   Genes: At5g17230
   Note: Imported from aragem model, gpr from Uniprot

209. CDP-ME_kinase (CDPMEK_h), EC 2.7.1.148
   Adenosine 5-triphosphate + 4-Cytidine_5-diphospho-2-C-methyl-D-erythritol => Adenosine 5-diphosphate + H+, proton + 2-Phospho-4-cytidine_5-diphospho-2-C-methyl-D-erythritol  (chloroplast)
   Genes: ATShahdara_2G25590

210. 2-Phospho-4-(cytidine 5'-diphospho)-2-C-methyl-D-erythritol CMP-lyase (cyclizing) (R05637), EC 4.6.1.12
   2-Phospho-4-cytidine_5-diphospho-2-C-methyl-D-erythritol => Cytidine 5-monophosphate + 2-C-Methyl-D-erythritol 2 4-cyclodiphosphate  (chloroplast)
   Genes: ATShahdara_1G56810

211. ATP:dADP phosphotransferase (R01137), EC 2.7.4.6
   Adenosine 5-triphosphate + dADP => Adenosine 5-diphosphate + dATP  (chloroplast)
   Genes: ATShahdara_5G61810

212. Ribokinase (RibK_h), EC 2.7.1.15
   Adenosine 5-triphosphate + D-Ribose => Adenosine 5-diphosphate + H+, proton + D-Ribose 5-phosphate  (chloroplast)
   Genes: ATShahdara_1G25870

213. Ru5P kinase (Ru5PK_h), EC 2.7.1.19
   Adenosine 5-triphosphate + Ribulose 5-phosphate => Adenosine 5-diphosphate + H+, proton + Ribulose 1,5-bisphosphate  (chloroplast)
   Genes: ATShahdara_1G38580

214. formate:N1-(5-phospho-beta-D-ribosyl)glycinamide ligase (ADP-forming) (R06974), EC 6.3.1.21
   Adenosine 5-triphosphate + Formate + 5-phosphoribosylglycineamide => Adenosine 5-diphosphate + Orthophosphate + H+, proton + 5-phosphoribosyl-formylglycinamide  (chloroplast)
   Genes: GRMZM2G155626_T01.CDS
   Note: Evidence and GPR from Uniprot or BRENDA

215. D-glucose-6-phosphate:NADP+ 1-oxidoreductase (R00835), EC 1.1.1.49
   NADP+ + D-Glucose 6-phosphate => NADPH + 3 H+, proton + Glucono-delta-lactone-6-phosphate  (chloroplast)
   Genes: ATShahdara_1G18130 or ATShahdara_1G32530 or ATShahdara_5G20950 or ATShahdara_5G36050

216. 1-(5'-phosphoribosyl)-5-amino-4-(N-succinocarboxamide)-imidazole AMP-lyase (R04559), EC 4.3.2.2
   (2S)-2-[5-amino-1-(5-O-phosphonato-beta-D-ribosyl)imidazole-4-carboxamido]succinate => Fumarate + 5-amino-1-(5-phospho-D-ribosyl)imidazole-4-carboxamide  (chloroplast)
   Genes: ATShahdara_1G41430 or ATShahdara_4G25640

217. violaxanthin-neoxanthin isomerase (epoxide-opening) (R06948), EC 5.3.99.9
   Violaxanthin <=> neoxanthin  (chloroplast)

218. rxn04758 (R06949), EC 1.14.15.24
   neoxanthin <=> 9'-cis-Neoxanthin  (chloroplast)
   Genes: ATShahdara_4G32620 or ATShahdara_5G51410

219. 9'-cis-Neoxanthin:9-cis-epoxycarotenoid dioxygenase (R06952), EC 1.13.11.51
   O2, oxygen + 9'-cis-Neoxanthin <=> Xanthoxin + C25-Allenic-apo-aldehyde  (chloroplast)
   Genes: ATShahdara_3G19090

220. UDPG epimerase (UGE_h), EC 5.1.3.2
   UDP-Glucose <=> UDP-alpha-D-galactose  (chloroplast)

221. 13-lipoperoxidase (LOX_h), EC 1.13.11.12
   O2, oxygen [chloroplast] + [FA0101] FA 18:3(9Z,12Z,15Z) [chloroplastMembrane] => [FA0200] FA 18:3;O2 [(9Z,11E,15Z)-(13S)-Hydroperoxyoctadeca-9,11,15-trienoate] [chloroplastMembrane]
   Genes: ATShahdara_1G60220 or ATShahdara_1G64860 or ATShahdara_3G41560

222. Allene oxide synthase (AOS_h), EC 4.2.1.92
   [FA0200] FA 18:3;O2 [(9Z,11E,15Z)-(13S)-Hydroperoxyoctadeca-9,11,15-trienoate] [chloroplastMembrane] => H2O, water [chloroplast] + [FA0200] FA 18:4;O [(9Z)-(13S)-12,13-Epoxyoctadeca-9,11,15-trienoate] [chloroplastMembrane]
   Genes: ATShahdara_5G41770

223. Allene oxide cyclase (AOX_h), EC 5.3.99.6
   [FA0200] FA 18:4;O [(9Z)-(13S)-12,13-Epoxyoctadeca-9,11,15-trienoate] => [FA0201] FA 18:4;O [(15Z)-12-Oxophyto-10,15-dienoate]  (chloroplastMembrane)
   Genes: ATShahdara_3G34850 or ATShahdara_3G34860 or ATShahdara_3G34870

224. 7,9,7',9'-tetracis-lycopene cis-trans-isomerase (R07512), EC 5.2.1.13
   7,9,7',9'-tetracis-Lycopene => Lycopene  (chloroplast)
   Genes: At1g06820
   Note: Imported from aragem model, gpr from Uniprot

225. violaxanthin:ascorbate oxidoreductase (R10055), EC 1.23.5.1
   2 Ascorbate + Violaxanthin => 2 H2O, water + 2 Dehydroascorbate + Zeaxanthin  (chloroplast)
   Genes: At1g08550
   Note: Imported from aragem model, gpr from Uniprot

226. (S)-malate:NAD+ oxidoreductase (decarboxylating) (R00214), EC 1.1.1.38, 1.1.1.39
   NAD+ + Malate => NADH + CO2, carbon dioxide + Pyruvate  (chloroplast)
   Note: Imported from aragem model, gpr from Uniprot

227. 1D-myo-inositol-3-phosphate lyase (isomerizing) (R07324), EC 5.5.1.4
   D-Glucose 6-phosphate => 1D-myo-Inositol 3-phosphate  (chloroplast)

228. Fe2+:NAD+ oxidoreductase; (R00092), EC 1.16.1.7
   NADH + 2 Fe3+ => NAD+ + H+, proton + 2 Fe2+  (chloroplast)
   Genes: At5g49740
   Note: Imported from aragem model, gpr from Uniprot

229. R07510, EC 1.14.99.-
   15-cis-Phytoene + 2 Plastoquinone-9 => 9,9'-dicis-zeta-Carotene + 2 Plastoquinol-9  (chloroplast)
   Genes: At4g19170 or At3g63520
   Note: Imported from aragem model, gpr from Uniprot; Modified to account for stoichiometry; Mechanism unknown

230. R11100, EC 4.1.99.1, 4.1.99.2, 4.3.1.17, 4.3.3.8
   Dehydroalanine => 2-Iminopropanoate  (chloroplast)
   Genes: P25306
   Note: Evidence and GPR from Uniprot or BRENDA

231. valine:(S)-3-methyl-2-oxopentanoate aminotransferase (R02200), EC 2.6.1.32
   L-Valine + (S)-3-Methyl-2-oxopentanoic acid => H+, proton + 3-Methyl-2-oxobutanoate + L-Isoleucine  (chloroplast)
   Genes: unknown gene
   Note: Evidence and GPR from Uniprot or BRENDA

232. 2-acetolactate methylmutase (R03052), EC 5.4.99.3
   2-Acetolactate => 3-Hydroxy-3-methyl-2-oxobutanoic acid  (chloroplast)
   Genes: GRMZM2G004382_T02.CDS or GRMZM2G004382_T01.CDS
   Note: Evidence and GPR from Uniprot or BRENDA

233. 5-O-(1-Carboxyvinyl)-3-phosphoshikimate phosphate-lyase (chorismate-forming) (R01714), EC 4.2.3.5
   5-Enolpyruvyl-shikimate-3-phosphate => Orthophosphate + Chorismate  (chloroplast)
   Genes: ATShahdara_1G44750

234. sedoheptulose 1,7-bisphosphate D-glyceraldehyde-3-phosphate-lyase (R01829), EC 4.1.2.13
   Sedoheptulose 1,7-bisphosphate <=> Dihydroxyacetone phosphate + Erythrose 4-phosphate  (chloroplast)
   Genes: ATShahdara_2G10110 or ATShahdara_2G20670 or ATShahdara_4G45900

235. Quinolinate synthase (QS_h), EC 2.5.1.72
   Dihydroxyacetone phosphate + iminoaspartate => 2 H2O, water + Orthophosphate + H+, proton + quinolinate  (chloroplast)
   Genes: ATShahdara_5G49200

236. D-erythro-1-(Imidazol-4-yl)glycerol 3-phosphate hydro-lyase (R03457), EC 4.2.1.19
   D-erythro-1-(Imidazol-4-yl)glycerol 3-phosphate => H2O, water + 3-(Imidazol-4-yl)-2-oxopropyl phosphate  (chloroplast)
   Genes: ATShahdara_3G31720 or ATShahdara_4G21990

237. phosphoenolpyruvate:3-phosphoshikimate 5-O-(1-carboxyvinyl)-transferase (R03460), EC 2.5.1.19
   Phosphoenolpyruvate + Shikimate 3-phosphate <=> Orthophosphate + 5-Enolpyruvyl-shikimate-3-phosphate  (chloroplast)
   Genes: ATShahdara_1G44760 or ATShahdara_2G43290

238. R12689, EC 2.8.1.2
   Mercaptopyruvate + [Protein]-L-cysteine => Pyruvate + H+, proton + [Protein]-S-sulfanyl-L-cysteine  (chloroplast)
   Note: Evidence and GPR from Uniprot or BRENDA